KBase model GCF_000304215.1: Galactose metabolism
Organism: Bifidobacterium asteroides PRL2011
10 reactions and 7 genes.
The model file names no subsystems; reactions are grouped by the subsystem or pathway that their identifiers have in BiGG, VMH, KEGG or MetaCyc, so a group may be only a fragment of its pathway.

- UDP-glucose <-> UDP-galactose in the cytosol. UDPglucose 4-epimerase (EC 5.1.3.2), encoded by BAST_RS06430.
- UDP-galactose <-> UDP-D-galacto-1,4-furanose in the cytosol. UDP-D-galactopyranose furanomutase (EC 5.4.99.9), encoded by BAST_RS07795.
- UTP + D-Galactose 1-phosphate <-> PPi + UDP-galactose in the cytosol. UTP:alpha-D-galactose-1-phosphate uridylyltransferase (EC 2.7.7.10), encoded by BAST_RS02105.
- H2O + Stachyose -> Galactose + Melitose in the cytosol. a-galactosidase (stachyose) (EC 3.2.1.22), encoded by BAST_RS00305.
- H2O + Melibiose <-> D-Glucose + Galactose in the cytosol. melibiose galactohydrolase (EC 3.2.1.22), encoded by BAST_RS00305.
- ATP + Galactose <-> ADP + H+ + D-Galactose 1-phosphate in the cytosol. ATP:D-galactose 1-phosphotransferase (EC 2.7.1.6), encoded by BAST_RS02110.
- H2O + Melitose -> Sucrose + Galactose in the cytosol. Raffinose galactohydrolase (EC 3.2.1.22), encoded by BAST_RS00305.
- H2O + Sucrose -> D-Glucose + D-Fructose in the cytosol. sucrose glucohydrolase (EC 3.2.1.10, 3.2.1.20, 3.2.1.48), encoded by BAST_RS00650.
- H2O + Melitose -> D-Fructose + Melibiose in the cytosol. Raffinose fructohydrolase (EC 3.2.1.26), encoded by BAST_RS02600.
- H2O + Manninotriose -> Galactose + Melibiose in the cytosol. rxn03838 (EC 3.2.1.22), encoded by BAST_RS00305.